reconA (resendislab/Modeling_Heterogeneity_Cancer_Metabolism_MICOM): Transport, mitochondrial
Organism: Homo sapiens
75 reactions and 18 genes.

- 4alpha-methylzymosterol + S-adenosyl-L-homocysteine + H+ <=> zymosterol + S-adenosyl-L-methionine in the endoplasmic reticulum. Biosynthesis of steroids Enzyme catalyzed, no gene assigned. PMID 11108725.
- (S)-3-aminoisobutyric acid [mitochondrion] => (S)-3-aminoisobutyric acid [cytoplasm]. 3-amino-isobutyrate transport, mitochondrial, no gene assigned.
- H+ [cytoplasm] + acetate [cytoplasm] <=> H+ [mitochondrion] + acetate [mitochondrion]. acetate mitochondrial transport via proton symport, no gene assigned. PMID 10198029, 15755952.
- choline [cytoplasm] <=> choline [mitochondrion]. choline transport via diffusion (cytosol to mitochondria), no gene assigned. PMID 10984.
- cholesterol [endoplasmic reticulum] <=> cholesterol [mitochondrion]. cholesterol intracellular transport, no gene assigned. PMID 12770731, 12370263. specific mechanism not known, proton dependence for trans-mit transport has been suggested, however directionality and stoichiometry has not yet been elucidated. see PMID: 12770731 and others NJ
- CO2 [cytoplasm] <=> CO2 [mitochondrion]. CO2 transport (diffusion), mitochondrial, no gene assigned. PMID 3081508.
- all trans Decaprenyl diphosphate [cytoplasm] <=> all trans Decaprenyl diphosphate [mitochondrion]. lipid, flip-flop intracellular transport, no gene assigned. PMID 12840657. ubiquinone precursor, transport by "diffusion" -> actually beleived to be flip-flop mechanism (PMID: 12840657). NJ
- dihydrofolate(2-) [cytoplasm] <=> dihydrofolate(2-) [mitochondrion]. dihydrofolate reversible mitochondrial transport, no gene assigned. PMID 11375437.
- ATP(4-) [mitochondrion] + dUDP(3-) [cytoplasm] => ATP(4-) [cytoplasm] + dUDP(3-) [mitochondrion]. dUDP transport via ATP antiport, encoded by SLC25A19. PMID 11226231.
- H2O [cytoplasm] + ATP(4-) [cytoplasm] + phosphatidyl-L-serine(1-) [cytoplasm] => ADP(3-) [cytoplasm] + H+ [cytoplasm] + phosphate [cytoplasm] + phosphatidyl-L-serine(1-) [mitochondrion]. phosphatidylserine flippase, encoded by ATP8A1 or ATP10A. PMID 10856717, 10198212, 11353404. See PMID: 10856717 - flippase activity no detailed data on which compartment ATP hydrolysis occurs, so for the time being assumed to be cytosolic NJ
- ADP(3-) [cytoplasm] + ATP(4-) [mitochondrion] => ATP(4-) [cytoplasm] + ADP(3-) [mitochondrion]. ADP/ATP transporter, mitochondrial (EC 2.7.4.6), encoded by SLC25A4 or SLC25A5 or SLC25A6. PMID 14598172.
- ADP(3-) [mitochondrion] + dUDP(3-) [cytoplasm] => ADP(3-) [cytoplasm] + dUDP(3-) [mitochondrion]. dUDP transport via ADP antiport, encoded by SLC25A19. PMID 11226231.
- ADP(3-) [mitochondrion] + dUTP [cytoplasm] => ADP(3-) [cytoplasm] + dUTP [mitochondrion]. dUTP transport via ADP antiport, encoded by SLC25A19. PMID 11226231.
- ATP(4-) [mitochondrion] + dUTP [cytoplasm] => ATP(4-) [cytoplasm] + dUTP [mitochondrion]. dUTP transport via ATP antiport, encoded by SLC25A19. PMID 11226231.
- H+ [cytoplasm] + iron(2+) [cytoplasm] => H+ [mitochondrion] + iron(2+) [mitochondrion]. iron (II) transport, no gene assigned. PMID 10383398, 12755454. TDV Lange H, 1999.
- glyoxylate [cytoplasm] <=> glyoxylate [mitochondrion]. glyoxylate transport, mitochondrial, no gene assigned. PMID 15240345.
- glycine betaine [mitochondrion] <=> glycine betaine [cytoplasm]. Glycine betaine transport via diffusion (mitochondria to cytosol), no gene assigned. PMID 8443213.
- glycine [cytoplasm] <=> glycine [mitochondrion]. glycine passive transport to mitochondria, no gene assigned. PMID 7388024. TDV Biochim Biophys Acta. 1980 Jun 6;598(3):588-94
- hydrogen peroxide [cytoplasm] => hydrogen peroxide [mitochondrion]. hydrogen peroxide mitochondrial transport, no gene assigned. PMID 2989289.
- H2O [cytoplasm] <=> H2O [mitochondrion]. H2O transport, mitochondrial, encoded by AQP8. PMID 15749715.
- (3S)-3-hydroxy-3-methylglutaryl-CoA [cytoplasm] <=> (3S)-3-hydroxy-3-methylglutaryl-CoA [mitochondrion]. Hydroxymethylglutaryl-CoA reversible mitochondrial transport, no gene assigned. PMID 14713247.
- H+ [mitochondrial intermembrane space] => H+ [mitochondrion]. Uncoupling protein, encoded by SLC25A14 or UCP1 or UCP2 or UCP3 or SLC25A27. PMID 14598172.
- L-isoleucine [cytoplasm] <=> L-isoleucine [mitochondrion]. Isoleucine mitochondrial transport, no gene assigned. PMID 11004451.
- L-leucine [cytoplasm] <=> L-leucine [mitochondrion]. leucine mitochondrial transport, no gene assigned. PMID 11004451.
- phosphate [mitochondrion] + (S)-malate(2-) [cytoplasm] <=> phosphate [cytoplasm] + (S)-malate(2-) [mitochondrion]. malate transport, mitochondrial, encoded by SLC25A10. PMID 14598172.
- 2-oxoglutarate(2-) [mitochondrion] + (S)-malate(2-) [cytoplasm] <=> 2-oxoglutarate(2-) [cytoplasm] + (S)-malate(2-) [mitochondrion]. alpha-ketoglutarate/malate transporter, encoded by SLC25A10 or SLC25A11. PMID 14598172.
- 2-oxoglutarate(2-) [cytoplasm] + succinate(2-) [mitochondrion] <=> 2-oxoglutarate(2-) [mitochondrion] + succinate(2-) [cytoplasm]. Mitochondrial Carrier (MC) TCDB:2.A.29.2.2, no gene assigned. PMID 10585886, 14598172, 17173541, 18406340, 4424886, 4441366, 5099217, 8329439.
- phosphate [mitochondrion] + succinate(2-) [cytoplasm] <=> phosphate [cytoplasm] + succinate(2-) [mitochondrion]. succinate transport, mitochondrial, encoded by SLC25A10. PMID 14598172.
- 2-oxoglutarate(2-) [cytoplasm] + phosphate [mitochondrion] => phosphate [cytoplasm] + 2-oxoglutarate(2-) [mitochondrion]. Mitochondrial Carrier (MC) TCDB:2.A.29.2.7, encoded by SLC25A10. PMID 10585886, 14598172, 4424886, 4441366, 5099217, 8329439.
- dioxygen [cytoplasm] <=> dioxygen [mitochondrion]. O2 transport (diffusion), no gene assigned. PMID 2551143.
- octanoyl-CoA(4-) [cytoplasm] => octanoyl-CoA(4-) [mitochondrion]. octanoyl(n-C8:0)-CoA transport, no gene assigned.
- phosphatidylethanolamine [cytoplasm] <=> phosphatidylethanolamine [mitochondrion]. phosphatidylethanolamine scramblase, no gene assigned.
- ferroheme b [mitochondrion] <=> ferroheme b [cytoplasm]. Heme transport to cytosol, no gene assigned. TDV changed name to"tm" to indicate mitochondrial transport NCD
- H+ [cytoplasm] + phosphate [cytoplasm] => H+ [mitochondrion] + phosphate [mitochondrion]. phosphate transporter, mitochondrial, encoded by SLC25A3. PMID 14598172.
- L-proline [cytoplasm] <=> L-proline [mitochondrion]. L-proline transport, mitochondrial, no gene assigned.
- L-glutamate(1-) [mitochondrion] + L-proline [cytoplasm] <=> L-glutamate(1-) [cytoplasm] + L-proline [mitochondrion]. Facilitated diffusion, no gene assigned. PMID 11004451, 8898903.
- (6S)-5,6,7,8-tetrahydrofolate(2-) [cytoplasm] <=> (6S)-5,6,7,8-tetrahydrofolate(2-) [mitochondrion]. 5,6,7,8-Tetrahydrofolate transport, diffusion, mitochondrial, no gene assigned. PMID 11375437.
- L-valine [cytoplasm] <=> L-valine [mitochondrion]. Valine reversible mitochondrial transport, no gene assigned. PMID 11004451.
- 26-hydroxycholesterol [endoplasmic reticulum] <=> 26-hydroxycholesterol [mitochondrion]. 27 hydroxy cholesterol transport, no gene assigned. unknown mechanism NJ
- 5beta-cholestane-3alpha,7alpha,12alpha-triol [cytoplasm] <=> 5beta-cholestane-3alpha,7alpha,12alpha-triol [mitochondrion]. lipid, flip-flop intracellular transport, no gene assigned. PMID 12840657. cholesterol precursor, transport by "diffusion" -> actually beleived to be flip-flop mechanism (PMID: 12840657). NJ
- GTP(4-) [cytoplasm] + GDP(3-) [mitochondrion] <=> GDP(3-) [cytoplasm] + GTP(4-) [mitochondrion]. Mitochondrial Carrier (MC) TCDB:2.A.29.21.1, encoded by SLC25A6. PMID 11078702.
- ammonium [cytoplasm] <=> ammonium [mitochondrion]. Free diffusion, no gene assigned. PMID 3888072.
- 1,4-butanediammonium [mitochondrion] <=> 1,4-butanediammonium [cytoplasm]. Active transport, no gene assigned. PMID 1526979.
- Acetone [mitochondrion] <=> Acetone [extracellular space]. Free diffusion, no gene assigned. PMID 4358819.
- hydrogencarbonate [cytoplasm] <=> hydrogencarbonate [mitochondrion]. Free diffusion, no gene assigned. PMID 911815.
- folic acid [cytoplasm] => folic acid [mitochondrion]. Facilitated diffusion, no gene assigned. PMID 14739191, 14977409, 14998787, 16109384, 16171773, 16750224.
- L-tyrosine [cytoplasm] => L-tyrosine [mitochondrion]. Vesicular transport, no gene assigned. PMID 10049700, 10574970, 11389679, 11557028, 11564694, 12824232, 12930836, 14574404, 16288981, 911815.
- propionyl-CoA(4-) [cytoplasm] <=> propionyl-CoA(4-) [mitochondrion]. Postulated transport reaction (EC 6.2.1.3), no gene assigned. PMID 8584017.
- L-alanine [cytoplasm] => L-alanine [mitochondrion]. Transport reaction, no gene assigned. PMID 12930836, 16288981, 911815.
- pyruvate [mitochondrion] + acetoacetate [cytoplasm] <=> pyruvate [cytoplasm] + acetoacetate [mitochondrion]. Active transport (EC 1.3.1.27), no gene assigned.
- O-butanoylcarnitine [cytoplasm] <=> O-butanoylcarnitine [mitochondrion]. transport of bytyrylcarnitine into mitochondrial matrix, encoded by SLC25A20.
- (R)-3-aminoisobutyric acid [cytoplasm] <=> (R)-3-aminoisobutyric acid [mitochondrion]. transport of 3aib_D into mitochondria, no gene assigned.
- S-adenosyl-L-homocysteine [mitochondrion] <=> S-adenosyl-L-homocysteine [cytoplasm]. diffusion of S-Adenosyl-L-homocysteine, no gene assigned.
- S-adenosyl-L-methionine [cytoplasm] <=> S-adenosyl-L-methionine [mitochondrion]. diffusion of S-Adenosyl-L-methionine, no gene assigned.
- dCTP [cytoplasm] => dCTP [mitochondrion]. transport of dCTP into mitochondria, no gene assigned. PMID 16816105.
- dGTP [cytoplasm] => dGTP [mitochondrion]. transport of dGTP into mitochondria, no gene assigned. PMID 16816105.
- glycerone phosphate(2-) [mitochondrion] => glycerone phosphate(2-) [cytoplasm]. transport of DHAP into cytosol, no gene assigned.
- dTTP(4-) [cytoplasm] => dTTP(4-) [mitochondrion]. transport of dTTP into mitochondria, no gene assigned. PMID 16816105.
- diphosphate(3-) [cytoplasm] <=> diphosphate(3-) [mitochondrion]. diphopshate transporter, mitochondrial, no gene assigned. added during gap-filling.
- ubiquinol-10 [mitochondrion] <=> ubiquinol-10 [cytoplasm]. transport of ubiquinol into cytosol, no gene assigned.
- (R)-carnitine [cytoplasm] + O-malonylcarnitine [mitochondrion] <=> (R)-carnitine [mitochondrion] + O-malonylcarnitine [cytoplasm]. Facilitated diffusion, no gene assigned. PMID 14598172, 1735445, 18406340, 1988962, 2351134, 2355017, 6361812, 7892212, 8132483.
- (R)-carnitine [mitochondrion] + O-butanoylcarnitine [cytoplasm] => (R)-carnitine [cytoplasm] + O-butanoylcarnitine [mitochondrion]. Mitochondrial Carrier (MC) TCDB:2.A.29.8.3, encoded by SLC25A20. PMID 14598172, 1735445, 18406340, 1988962, 2351134, 2355017, 6361812, 7892212, 8132483.
- (R)-carnitine [cytoplasm] + C20:4 carnitine [peroxisome] => C20:4 carnitine [cytoplasm] + (R)-carnitine [peroxisome]. Facilitated diffusion, no gene assigned. PMID 14598172, 1735445, 18406340, 1988962, 2351134, 2355017, 6361812, 7892212, 8132483.
- H+ [cytoplasm] + L-histidine [cytoplasm] => H+ [mitochondrion] + L-histidine [mitochondrion]. Mitochondrial Carrier (MC) TCDB:2.A.29.19.1 (EC 4.2.1.1), encoded by SLC25A2. PMID 10938543, 11493685, 12713833, 12747791, 14640555, 17259996, 17504134, 17826101, 7011879, 7672338.
- H+ [cytoplasm] + L-lysinium(1+) [cytoplasm] + L-histidine [mitochondrion] => H+ [mitochondrion] + L-lysinium(1+) [mitochondrion] + L-histidine [cytoplasm]. Mitochondrial Carrier (MC) TCDB:2.A.29.19.1, encoded by SLC25A2. PMID 14598172.
- H+ [cytoplasm] + L-lysinium(1+) [mitochondrion] + L-histidine [cytoplasm] => H+ [mitochondrion] + L-lysinium(1+) [cytoplasm] + L-histidine [mitochondrion]. Mitochondrial Carrier (MC) TCDB:2.A.29.19.1, encoded by SLC25A2. PMID 14598172.
- H+ [cytoplasm] + L-argininium(1+) [cytoplasm] + L-histidine [mitochondrion] => H+ [mitochondrion] + L-argininium(1+) [mitochondrion] + L-histidine [cytoplasm]. Mitochondrial Carrier (MC) TCDB:2.A.29.19.1, encoded by SLC25A2. PMID 14598172.
- H+ [cytoplasm] + ornithine [cytoplasm] + L-argininium(1+) [mitochondrion] => H+ [mitochondrion] + L-argininium(1+) [cytoplasm] + ornithine [mitochondrion]. Mitochondrial Carrier (MC) TCDB:2.A.29.19.1, encoded by SLC25A2. PMID 14598172.
- H+ [cytoplasm] + L-lysinium(1+) [cytoplasm] + ornithine [mitochondrion] => H+ [mitochondrion] + ornithine [cytoplasm] + L-lysinium(1+) [mitochondrion]. Mitochondrial Carrier (MC) TCDB:2.A.29.19.1, encoded by SLC25A2. PMID 14598172.
- H+ [cytoplasm] + ornithine [cytoplasm] + L-histidine [mitochondrion] => H+ [mitochondrion] + ornithine [mitochondrion] + L-histidine [cytoplasm]. Mitochondrial Carrier (MC) TCDB:2.A.29.19.1, encoded by SLC25A2. PMID 14598172.
- H+ [cytoplasm] + L-histidine [mitochondrion] => H+ [mitochondrion] + L-histidine [cytoplasm]. Mitochondrial Carrier (MC) TCDB:2.A.29.19.1, encoded by SLC25A2. PMID 14598172, 8132483.
- H+ [cytoplasm] + L-phenylalanine [cytoplasm] => H+ [mitochondrion] + L-phenylalanine [mitochondrion]. Transport reaction, no gene assigned. PMID 17603022, 6240978, 7876265.
- H+ [cytoplasm] + L-phenylalanine [mitochondrion] => H+ [mitochondrion] + L-phenylalanine [cytoplasm]. Transport reaction, no gene assigned. PMID 17603022, 6240978, 7876265.
- phosphate [mitochondrion] + sn-glycerol 3-phosphate(2-) [cytoplasm] => phosphate [cytoplasm] + sn-glycerol 3-phosphate(2-) [mitochondrion]. Major Facilitator(MFS) TCDB:2.A.1.4.7, encoded by SLC37A1. PMID 12811562.
- sn-glycerol 3-phosphate(2-) [mitochondrion] <=> sn-glycerol 3-phosphate(2-) [cytoplasm]. glycerol-3-phopshate transport, cytoplasm, no gene assigned. added during gap filling. No evidence found for such a reaction.